Valine, leucine and isoleucine biosynthesis in Leuconostoc mesenteroides subsp. mesenteroides ATCC 8293
Subsystem of Koduru2022 - Leuconostoc mesenteroides subsp. mesenteroides ATCC 8293 (saranicolesousa/Project), a genome-scale metabolic model of Leuconostoc mesenteroides subsp. mesenteroides ATCC 8293. It holds 13 reactions and 8 genes.

reaction | equation | compartment | EC | gene rule | PMID
(2R,3S)-3-methylmalate:NAD+ oxidoreductase | D-erythro-3-Methylmalate + NAD+ ⇌ 2-Oxobutanoate + CO2 + NADH | cytoplasm | 1.1.1.85 | leuB or LEUM_RS09515 | -
3-isopropylmalate dehydrogenase | 3-Carboxy-2-hydroxy-4-methylpentanoate + NAD+ ⇌ 3-Carboxy-4-methyl-2-oxopentanoate + H+ + NADH | cytoplasm | 1.1.1.85 | leuB or LEUM_RS09515 | -
3-isopropylmalate dehydrogenase | 3-Carboxy-4-methyl-2-oxopentanoate + H+ ⇌ 4-Methyl-2-oxopentanoate + CO2 | cytoplasm | 1.1.1.85 | leuB or LEUM_RS09515 | -
leucine transaminase (irreversible) | 4-Methyl-2-oxopentanoate + L-Glutamate → 2-Oxoglutarate + L-Leucine | cytoplasm | 2.6.1.6 | LEUM_RS06440 | -
valine transaminase | 2-Oxoglutarate + L-Valine ⇌ 3-Methyl-2-oxobutanoate + L-Glutamate | cytoplasm | 2.6.1.42 | LEUM_RS06440 | -
3-Carboxy-3-hydroxy-4-methylpentanoate 3-methyl-2-oxobutanoate-lyase | 3-Methyl-2-oxobutanoate + Acetyl-CoA + H2O → 3-Carboxy-3-hydroxy-4-methylpentanoate + CoA + H+ | cytoplasm | 4.1.3.12 | LEUM_RS09890 | -
2-Isopropylmalate hydro-lyase | 3-Carboxy-3-hydroxy-4-methylpentanoate ⇌ 2-Isopropylmaleate + H2O | cytoplasm | 4.2.1.33 | leuC and leuD | -
2 hydroxy 3 methylbutanoate dehydrogenase | 3-Methyl-2-oxobutanoate + H+ + NADH ⇌ 2 hydroxy 3 methyl butanoate + NAD+ | cytoplasm | 1.1.1.1 | ilvC | -
isoleucine transaminase | (S)-3-Methyl-2-oxopentanoate + L-Glutamate → 2-Oxoglutarate + L-Isoleucine | cytoplasm | 2.6.1.42 | LEUM_RS06440 | -
L-2-hydroxyisocaproate dehydrogenase | 4-Methyl-2-oxopentanoate + H+ + NADH ⇌ L 2 hydroxyisocaproate + NAD+ | cytoplasm | 1.1.1.1 | ilvC | -
ketol-acid reductoisomerase (2-Aceto-2-hydroxybutanoate) | (S)-2-Aceto-2-hydroxybutanoate + H+ + NADPH ⇌ (R)-2,3-Dihydroxy-3-methylpentanoate + NADP+ | cytoplasm | 1.1.1.86 | ilvC | -
(R)-2,3-Dihydroxy-3-methylpentanoate hydro-lyase | (R)-2,3-Dihydroxy-3-methylpentanoate → (S)-3-Methyl-2-oxopentanoate + H2O | cytoplasm | 4.2.1.9 | ilvD | -
2 hydroxy 3 methylpentanoate dehydrogenase | (S)-3-Methyl-2-oxopentanoate + H+ + NADH ⇌ 2 hydroxy 3 methyl pentanoate + NAD+ | cytoplasm | 1.1.1.1 | ilvC | -

Genes: leuB, LEUM_RS09515, ilvC, LEUM_RS09890, LEUM_RS06440, leuC, leuD, ilvD